Cardiolipin Biosynthesis CL(13:0/a-15:0/i-19:0/i-24:0) (SMP0624007)

Organism: Rattus norvegicus
Category: Metabolite Pathway / Metabolic
Propagated by homology from SMP0196715

Summary:
Cardiolipin (CL) is an important component of the inner mitochondrial membrane where it constitutes about 20% of the total lipid composition. It is essential for the optimal function of numerous enzymes that are involved in mitochondrial energy metabolism (Wikipedia). Cardiolipin biosynthesis occurs mainly in the mitochondria, but there also exists an alternative synthesis route for CDP-diacylglycerol that takes place in the endoplasmic reticulum. This second route may supplement this pathway. All membrane-localized enzymes are coloured dark green in the image. First, dihydroxyacetone phosphate (or glycerone phosphate) from glycolysis is used by the cytosolic enzyme glycerol-3-phosphate dehydrogenase [NAD(+)] to synthesize sn-glycerol 3-phosphate. Second, the mitochondrial outer membrane enzyme glycerol-3-phosphate acyltransferase esterifies an acyl-group to the sn-1 position of sn-glycerol 3-phosphate to form 1-acyl-sn-glycerol 3-phosphate (lysophosphatidic acid or LPA). Third, the enzyme 1-acyl-sn-glycerol-3-phosphate acyltransferase converts LPA into phosphatidic acid (PA or 1,2-diacyl-sn-glycerol 3-phosphate) by esterifying an acyl-group to the sn-2 position of the glycerol backbone. PA is then transferred to the inner mitochondrial membrane to continue cardiolipin synthesis. Fourth, magnesium-dependent phosphatidate cytidylyltransferase catalyzes the conversion of PA into CDP-diacylglycerol. Fifth, CDP-diacylglycerol--glycerol-3-phosphate 3-phosphatidyltransferase synthesizes phosphatidylglycerophosphate (PGP). Sixth, phosphatidylglycerophosphatase and protein-tyrosine phosphatase dephosphorylates PGP to form phosphatidylglycerol (PG). Last, cardiolipin synthase catalyzes the synthesis of cardiolipin by transferring a phosphatidyl group from a second CDP-diacylglycerol to PG. It requires a divalent metal cation cofactor.

References:
PMID 15057822, PMID 22673903, PMID 15489334, PMID 15632090